AGORA2 Acinetobacter baumannii AB 2008 15 69: NAD metabolism
Organism: Acinetobacter baumannii AB 2008 15 69
19 reactions and 19 genes.

- L-aspartate + Water + O2 → Hydrogen peroxide + Ammonium + Oxaloacetate in the cytosol. L-aspartate oxidase (EC 1.4.3.16), encoded by B754_RS0103795.
- L-aspartate + Fumarate → proton + Iminoaspartate + Succinate in the cytosol. L-aspartate oxidase (EC 1.4.3.16), no gene assigned.
- Dihydroxyacetone phosphate + Iminoaspartate → 2 Water + hydrogenphosphate + quinolinate(2-) in the cytosol. quinolinate synthase (EC 4.1.99.-), encoded by 1221258.3.3803.peg.
- 2 proton + 5-Phospho-alpha-D-ribose 1-diphosphate + quinolinate(2-) → Carbon dioxide + Nicotinate D-ribonucleotide + Diphosphate in the cytosol. Nicotinate-Nucleotide Diphosphorylase (Carboxylating) (EC 2.4.2.19), encoded by 1221258.3.3864.peg.
- ATP + proton + Nicotinate D-ribonucleotide → Deamino-NAD+ + Diphosphate in the cytosol. Nicotinate-Nucleotide Adenylyltransferase (EC 2.7.7.1, 2.7.7.18), encoded by 1221258.3.775_6.peg.
- ATP + Deamino-NAD+ + Ammonium → AMP + proton + Nicotinamide adenine dinucleotide + Diphosphate in the cytosol. NAD synthase (nh3) (EC 6.3.1.5, 6.3.5.1), encoded by 1221258.3.3666.peg.
- ATP + Deamino-NAD+ + L-glutamine + Water → AMP + L-glutamate + proton + Nicotinamide adenine dinucleotide + Diphosphate in the cytosol. NAD Synthase (Glutamine-Hydrolysing) (EC 6.3.5.1), encoded by B754_RS0118840.
- 5,6-Dimethylbenzimidazole + Nicotinate D-ribonucleotide → N1-(5-Phospho-alpha-D-ribosyl)-5,6-dimethylbenzimidazole + proton + Nicotinate in the cytosol. Nicotinate-nucleotide dimethylbenzimidazole phosphoribosyltransferase (EC 2.4.2.21), encoded by B754_RS0100955.
- proton + Nicotinate + 5-Phospho-alpha-D-ribose 1-diphosphate → Nicotinate D-ribonucleotide + Diphosphate in the cytosol. NAPRTase (EC 2.4.2.11), encoded by B754_RS0110635.
- Water + Nicotinate D-ribonucleotide → Nicotinate D-ribonucleoside + hydrogenphosphate in the cytosol. Nicotinate D-Ribonucleotide Phosphohydrolase (EC 3.1.3.-, 3.1.3.5), encoded by B754_RS0101500.
- proton + Nicotinate + alpha-D-Ribose 1-phosphate ⇌ Nicotinate D-ribonucleoside + hydrogenphosphate in the cytosol. nucleotide phosphatase (EC 2.4.2.1), encoded by B754_RS0102630.
- L-aspartate + O2 → Hydrogen peroxide + proton + Iminoaspartate in the cytosol. L-aspartate oxidase (EC 1.4.3.16), encoded by 1221258.3.755.peg.
- ATP + Nicotinamide adenine dinucleotide → ADP + proton + Nicotinamide adenine dinucleotide phosphate in the cytosol. NAD Kinase (EC 2.7.1.23), encoded by B754_RS0118365.
- dTTP + Nicotinamide adenine dinucleotide → dTDP + proton + Nicotinamide adenine dinucleotide phosphate in the cytosol. NAD kinase (dTTP) (EC 2.7.1.23), encoded by B754_RS0118365.
- hydrogenphosphate + N-Ribosylnicotinamide ⇌ proton + Nicotinamide + alpha-D-Ribose 1-phosphate in the cytosol. Purine-Nucleoside Phosphorylase (EC 2.4.2.-, 2.4.2.1), encoded by B754_RS0102630.
- proton + Nicotinamide + 5-Phospho-alpha-D-ribose 1-diphosphate → NMN + Diphosphate in the cytosol. Nicotinamide Ribotide (NMN) Synthetase (EC 2.4.2.12), encoded by B754_RS0116815.
- ATP + proton + NMN → Nicotinamide adenine dinucleotide + Diphosphate in the cytosol. nicotinamide-nucleotide adenylyltransferase (EC 2.7.7.1, 2.7.7.18), encoded by B754_RS0103890.
- Water + Nicotinamide → Nicotinate + Ammonium in the cytosol. nicotinamidase (EC 3.5.1.19), encoded by B754_RS0102615.
- Nicotinamide adenine dinucleotide + Nicotinamide adenine dinucleotide phosphate - reduced ⇌ Nicotinamide adenine dinucleotide - reduced + Nicotinamide adenine dinucleotide phosphate in the cytosol. NAD(P) transhydrogenase (B-specific) (EC 1.6.1.1), encoded by B754_RS0118115 or (B754_RS0100310 or B754_RS0100315) or B754_RS0100320.